Pathway: Glycerolipid metabolism - Vibrio vulnificus CMCP6
KEGG pathway vvu00561
Organism: Vibrio vulnificus CMCP6 (Prokaryotes > Bacteria > other Gammaproteobacteria > Vibrio)
Genes are placed on KEGG's reference pathway by orthology. The organism may not use every step.
Class: Metabolism > Lipid metabolism

## Acylglycerol degradation (module M00098, partly present)
1. Triacylglycerol => 1,2-Diacyl-sn-glycerol. Triacylglycerol + H2O <=> 1,2-Diacyl-sn-glycerol + Fatty acid (R02250, EC 3.1.1.3). Catalysed by triacylglycerol lipase: VV1_2349.
2. 1,2-Diacyl-sn-glycerol => 1-Acylglycerol. 1,2-Diacyl-sn-glycerol + H2O <=> 1-Acylglycerol + Fatty acid (R02687, EC 3.1.1.3). Catalysed by triacylglycerol lipase: VV1_2349.
3. 1-Acylglycerol => Glycerol. Reaction R01351. No gene is listed for this step.

## Further reactions
- sn-Glycerol 3-phosphate => 1-Acyl-sn-glycerol 3-phosphate. sn-Glycerol 3-phosphate + Acyl-CoA <=> 1-Acyl-sn-glycerol 3-phosphate + CoA (R00851, EC 2.3.1.15). Catalysed by glycerol-3-phosphate O-acyltransferase: VV1_1165.
- 1-Acyl-sn-glycerol 3-phosphate => Phosphatidate. Phosphatidate + CoA <=> 1-Acyl-sn-glycerol 3-phosphate + Acyl-CoA (R02241, EC 2.3.1.51). Catalysed by 1-acyl-sn-glycerol-3-phosphate acyltransferase: VV1_0678, VV1_2699.
- Glycerol => sn-Glycerol 3-phosphate. ATP + Glycerol <=> ADP + sn-Glycerol 3-phosphate (R00847, EC 2.7.1.30). Catalysed by glycerol kinase: glpK (VV1_1787).
- Acyl phosphate + sn-Glycerol 3-phosphate => 1-Acyl-sn-glycerol 3-phosphate. Acyl phosphate + sn-Glycerol 3-phosphate <=> 1-Acyl-sn-glycerol 3-phosphate + Orthophosphate (R12241, EC 2.3.1.275). Catalysed by acyl phosphate:glycerol-3-phosphate acyltransferase: VV1_0626.
- 1,2-Diacyl-sn-glycerol => Phosphatidate. ATP + 1,2-Diacyl-sn-glycerol <=> ADP + Phosphatidate (R02240, EC 2.7.1.107). Catalysed by diacylglycerol kinase (ATP): VV2_1412, VV1_0815.
- Digalactosyl-diacylglycerol => 1,2-Diacyl-3-beta-D-galactosyl-sn-glycerol. Digalactosyl-diacylglycerol + H2O <=> 1,2-Diacyl-3-beta-D-galactosyl-sn-glycerol + D-Galactose (R04470, EC 3.2.1.22). Catalysed by alpha-galactosidase: VV2_1330, VV1_2890.
- D-Glycerate => 2-Phospho-D-glycerate. D-Glycerate + ATP <=> 2-Phospho-D-glycerate + ADP (R08572, EC 2.7.1.165). Catalysed by glycerate 2-kinase: VV1_1654.
- Acyl-[acyl-carrier protein] => Acyl phosphate. Acyl-[acyl-carrier protein] + Orthophosphate <=> Acyl phosphate + Acyl-carrier protein (R12240, EC 2.3.1.274). Catalysed by phosphate acyltransferase: plsX (VV1_3012).
